One subsystem of Generic genome-scale metabolic model of Homo sapiens (QuantitativeBiology/ai-hackathon-humangem), a genome-scale metabolic model of Homo sapiens: 10 reactions and 4 genes.

1. superoxide:superoxide oxidoreductase, EC 1.15.1.1
   2 H+ + 2 O2- -> H2O2 + O2  (cytosol)
   Genes: SOD3 or SOD2 or SOD1
   Evidence: PMID 17603022, 6240978, 7876265

2. hydrogen-peroxide:hydrogen-peroxide oxidoreductase, EC 1.11.1.6
   2 H2O2 -> 2 H2O + O2  (cytosol)
   Genes: CAT
   Evidence: PMID 12054464, 1657986

3. hydrogen-peroxide:hydrogen-peroxide oxidoreductase, EC 1.11.1.6
   2 H2O2 -> 2 H2O + O2  (mitochondria)
   Genes: CAT
   Evidence: PMID 12054464, 1657986

4. bilirubin-glucuronoside:bilirubin-glucuronoside D-glucuronosyltransferase
   bilirubin + bilirubin-bisglucuronoside -> 2 bilirubin-monoglucuronoside  (endoplasmic reticulum)

5. hydroxide to hydroxyl radical conversion
   hydroxide <-> hydroxyl radical  (cytosol)

6. superoxide:superoxide oxidoreductase, EC 1.15.1.1
   2 H+ + 2 O2- -> H2O2 + O2  (extracellular)
   Genes: SOD3

7. superoxide:superoxide oxidoreductase, EC 1.15.1.1
   2 H+ + 2 O2- -> H2O2 + O2  (mitochondria)
   Genes: SOD2

8. superoxide:superoxide oxidoreductase, EC 1.15.1.1
   2 H+ + 2 O2- -> H2O2 + O2  (nucleus)
   Genes: SOD1

9. superoxide:superoxide oxidoreductase, EC 1.15.1.1
   2 H+ + 2 O2- -> H2O2 + O2  (peroxisome)
   Genes: SOD1

10. Catalase
   2 H2O2 -> 2 H2O + O2  (endoplasmic reticulum)

Subsystem: ROS detoxification